agita_genomic (mishakula-group/Dechloromonas_agitata_GSM): 4-aminobutanoate degradation III
Organism: an organism or community that the file does not name
4 reactions and 3 genes.

- H2O-c0 + NAD-c0 + 4-Oxobutanoate-c0 => 2 H+-c0 + NADH-c0 + Succinate-c0 in the cytosol. Succinate-semialdehyde:NAD+ oxidoreductase (EC 1.2.1.24), encoded by NZ_KI912532_1_1338042_1336603 or NZ_KI912532_1_1972421_1970919. KEGG R00713; MetaNetX MNXR104540. Closed in the default model.
- H+-c0 + NADH-c0 + 4-Oxobutanoate-c0 <=> NAD-c0 + 4-Hydroxybutanoate-c0 in the cytosol. 4-Hydroxybutanoate:NAD+ oxidoreductase (EC 1.2.1.16), encoded by NZ_KI912532_1_1338000_1336597.
- NADP-c0 + 4-Hydroxybutanoate-c0 => H+-c0 + NADPH-c0 + 4-Oxobutanoate-c0 in the cytosol. 4-hydroxybutanoate:NADP+ oxidoreductase (EC 1.2.1.16), encoded by NZ_KI912532_1_1338000_1336597. Closed in the default model.
- H2O-c0 + NADP-c0 + 4-Oxobutanoate-c0 => 2 H+-c0 + NADPH-c0 + Succinate-c0 in the cytosol. Succinate-semialdehyde:NADP+ oxidoreductase (EC 1.2.1.79), encoded by NZ_KI912532_1_1338042_1336603. KEGG R00714; MetaNetX MNXR104541.

Genes: NZ_KI912532_1_1338042_1336603, NZ_KI912532_1_1972421_1970919, NZ_KI912532_1_1338000_1336597